Galactose metabolism in Pectobacterium carotovorum subsp. carotovorum PC1
Subsystem of KBase model GCF_000023605.1, a genome-scale metabolic model of Pectobacterium carotovorum subsp. carotovorum PC1. It holds 10 reactions and 13 genes.
The model file names no subsystems; reactions are grouped by the subsystem or pathway that their identifiers have in BiGG, VMH, KEGG or MetaCyc, so a group may be only a fragment of its pathway.

reaction | equation | compartment | EC | gene rule | PMID
ATP:D-tagatose-6-phosphate 1-phosphotransferase | ATP + D-Tagatose 6-phosphate ⇌ ADP + H+ + D-Tagatose 1,6-biphosphate | cytosol | 2.7.1.11, 2.7.1.144, 2.7.1.56 | PC1_RS08245 or (PC1_RS09735 and PC1_RS00685) | -
D-tagatose 1,6-bisphosphate D-glyceraldehyde-3-phosphate-lyase (glycerone-phosphate-forming) | D-Tagatose 1,6-biphosphate ⇌ Glycerone-phosphate + Glyceraldehyde3-phosphate | cytosol | 4.1.2.40 | PC1_RS01635 and PC1_RS01640 and PC1_RS09705 | -
D-Galactonate hydro-lyase | D-Galactonate → H2O + 2-Dehydro-3-deoxy-D-galactonate | cytosol | 4.2.1.6 | PC1_RS20305 and PC1_RS19285 | -
UDPglucose 4-epimerase | UDP-glucose ⇌ UDP-galactose | cytosol | 5.1.3.2 | PC1_RS11130 and PC1_RS06345 | -
UTP:alpha-D-galactose-1-phosphate uridylyltransferase | UTP + D-Galactose 1-phosphate ⇌ PPi + UDP-galactose | cytosol | 2.7.7.10 | PC1_RS14630 | -
a-galactosidase (stachyose) | H2O + Stachyose → Galactose + Melitose | cytosol | 3.2.1.22 | PC1_RS03175 | -
melibiose galactohydrolase | H2O + Melibiose ⇌ D-Glucose + Galactose | cytosol | 3.2.1.22 | PC1_RS03175 | -
ATP:D-galactose 1-phosphotransferase | ATP + Galactose ⇌ ADP + H+ + D-Galactose 1-phosphate | cytosol | 2.7.1.6 | PC1_RS14625 | -
Raffinose galactohydrolase | H2O + Melitose → Sucrose + Galactose | cytosol | 3.2.1.22 | PC1_RS03175 | -
rxn03838 | H2O + Manninotriose → Galactose + Melibiose | cytosol | 3.2.1.22 | PC1_RS03175 | -

Genes: PC1_RS08245, PC1_RS09735, PC1_RS00685, PC1_RS20305, PC1_RS19285, PC1_RS11130, PC1_RS06345, PC1_RS01635, PC1_RS01640, PC1_RS09705, PC1_RS03175, PC1_RS14630, PC1_RS14625